One subsystem of SRR22360828_bin.6 (ParkinsonLab/Chicken_microbiome), a genome-scale metabolic model of an organism or community that the file does not name: 16 reactions and 3 genes.

1. Adenosine aminohydrolase, EC 3.5.4.4
   H2O + H+ + Adenosine -> NH3 + Inosine  (cytosol)
   Genes: k141_74227_117_854

2. inosine:phosphate alpha-D-ribosyltransferase, EC 2.4.2.1
   Phosphate + Inosine <-> Ribose 1-phosphate + HYXN  (cytosol)
   Genes: k141_74227_33_851

3. Deoxyinosine:orthophosphate ribosyltransferase, EC 2.4.2.1
   Phosphate + Deoxyinosine <-> HYXN + deoxyribose-1-phosphate  (cytosol)
   Genes: k141_74227_33_851

4. Deoxyguanosine:orthophosphate ribosyltransferase, EC 2.4.2.1
   Phosphate + Deoxyguanosine <-> Guanine + deoxyribose-1-phosphate  (cytosol)
   Genes: k141_74227_33_851

5. guanosine:phosphate alpha-D-ribosyltransferase, EC 2.4.2.1
   Phosphate + Guanosine <-> Ribose 1-phosphate + Guanine  (cytosol)
   Genes: k141_74227_33_851

6. D-Ribose 1,5-phosphomutase, EC 5.4.2.2, 2.7.5.1
   Ribose 1-phosphate <-> ribose-5-phosphate  (cytosol)
   Genes: k141_55032_2092_530

7. Adenosine:phosphate alpha-D-ribosyltransferase, EC 2.4.2.1
   Phosphate + Adenosine <-> Adenine + Ribose 1-phosphate  (cytosol)
   Genes: k141_74227_33_851

8. Deoxyadenosine:orthophosphate ribosyltransferase, EC 2.4.2.1
   Phosphate + Deoxyadenosine <-> Adenine + deoxyribose-1-phosphate  (cytosol)
   Genes: k141_74227_33_851

9. deoxyuridine:orthophosphate 2-deoxy-D-ribosyltransferase, EC 2.4.2.1
   Phosphate + Deoxyuridine <-> deoxyribose-1-phosphate + Uracil  (cytosol)
   Genes: k141_74227_33_851

10. 2-Deoxy-D-ribose 1-phosphate 1,5-phosphomutase, EC 5.4.2.7, 2.7.5.6
   deoxyribose-1-phosphate <-> deoxyribose-5-phosphate  (cytosol)

11. purine-nucleoside:phosphate ribosyltransferase, EC 2.4.2.1
   Phosphate + Nebularine <-> Ribose 1-phosphate + Purine  (cytosol)
   Genes: k141_74227_33_851

12. D-Ribose 1,5-phosphomutase, EC 5.4.2.2, 2.7.5.1
   Ribose 1-phosphate <-> alpha-D-Ribose 5-phosphate  (cytosol)
   Genes: k141_55032_2092_530

13. N-Ribosylnicotinamide:orthophosphate ribosyltransferase, EC 2.4.2.1
   Phosphate + N-Ribosylnicotinamide -> H+ + Ribose 1-phosphate + Nicotinamide  (cytosol)
   Genes: k141_74227_33_851

14. Nicotinate D-ribonucleoside:orthophosphate ribosyltransferase, EC 2.4.2.1
   Phosphate + Nicotinate D-ribonucleoside -> H+ + Ribose 1-phosphate + Niacin  (cytosol)
   Genes: k141_74227_33_851

15. Xanthosine:orthophosphate ribosyltransferase, EC 2.4.2.1
   Phosphate + Xanthosine -> Ribose 1-phosphate + XAN  (cytosol)
   Genes: k141_74227_33_851

16. Deoxyadenosine aminohydrolase, EC 3.5.4.4
   H2O + H+ + Deoxyadenosine -> NH3 + Deoxyinosine  (cytosol)
   Genes: k141_74227_117_854

Genes: k141_55032_2092_530, k141_74227_117_854, k141_74227_33_851

Subsystem: purine ribonucleosides degradation